A KEGG organism pathway
Organism: Bactrocera oleae (olive fruit fly) (Eukaryotes > Animals > Insects > Diptera) (part 2 of 2)
Projected from a reference pathway through KEGG orthologs, so not all of it need apply to this organism.

Further reactions:
  Phosphatidylethanolamine <=> 1,2-Diacyl-sn-glycerol. Phosphatidylethanolamine + H2O <=> 1,2-Diacyl-sn-glycerol + Ethanolamine phosphate (R02052, EC 3.1.4.62). Catalysed by ceramide phosphoethanolamine synthase / phosphatidylethanolamine phospholipase C: SMSr (106623595).
  Phosphatidylethanolamine <=> 1,2-Diacyl-sn-glycerol. CDP-ethanolamine + 1,2-Diacyl-sn-glycerol <=> CMP + Phosphatidylethanolamine (R02057, EC 2.7.8.1). Catalysed by ethanolaminephosphotransferase: bbc (106614481), 106621812, 106623178.
  ADP <=> ATP. ATP + NDP <=> ADP + Nucleoside triphosphate (R00331, EC 2.7.4.6). Catalysed by nucleoside-diphosphate kinase: nmdyn-D6 (106616709), awd (106619110), 106624741, nmdyn-D7 (106627785).
  L-Ornithine <=> L-Glutamate 5-semialdehyde. L-Ornithine + 2-Oxoglutarate <=> L-Glutamate 5-semialdehyde + L-Glutamate (R00667, EC 2.6.1.13). Catalysed by ornithine--oxo-acid transaminase: Oat (106622666).
  L-Glutamate 5-semialdehyde <=> L-Glutamyl 5-phosphate. L-Glutamate 5-semialdehyde + Orthophosphate + NADP+ <=> L-Glutamyl 5-phosphate + NADPH + H+ (R03313, EC 1.2.1.41). Catalysed by delta-1-pyrroline-5-carboxylate synthetase: P5CS.
  L-Ornithine <=> Putrescine. L-Ornithine <=> Putrescine + CO2 (R00670, EC 4.1.1.17). Catalysed by ornithine decarboxylase: 106619988.
  S-Adenosylmethioninamine + Putrescine <=> Spermidine. S-Adenosylmethioninamine + Putrescine <=> 5'-Methylthioadenosine + Spermidine (R01920, EC 2.5.1.16). Catalysed by spermidine synthase: SpdS (106622370).
  sn-Glycerol 3-phosphate <=> Glycerone phosphate. sn-Glycerol 3-phosphate + NAD+ <=> Glycerone phosphate + NADH + H+ (R00842, EC 1.1.1.8). Catalysed by glycerol-3-phosphate dehydrogenase (NAD+): Gpdh1 (106619138).
  sn-Glycerol 3-phosphate <=> Glycerone phosphate. sn-Glycerol 3-phosphate + FAD <=> Glycerone phosphate + FADH2 (R00848, EC 1.1.5.3). Catalysed by glycerol-3-phosphate dehydrogenase: Gpo1 (106622028).
  sn-Glycerol 3-phosphate <=> 1-Acyl-sn-glycerol 3-phosphate. sn-Glycerol 3-phosphate + Acyl-CoA <=> 1-Acyl-sn-glycerol 3-phosphate + CoA (R00851, EC 2.3.1.15). Catalysed by glycerol-3-phosphate O-acyltransferase 1/2: mino (106617249); glycerol-3-phosphate O-acyltransferase 3/4: Gpat4 (106617556).
  D-Ribulose 5-phosphate <=> D-Xylulose 5-phosphate (R01529, EC 5.1.3.1). Catalysed by ribulose-phosphate 3-epimerase: Rpe (106619016).
  4-Hydroxy-3-polyprenylbenzoate <=> 3,4-Dihydroxy-5-polyprenylbenzoate. 4-Hydroxy-3-polyprenylbenzoate + 2 Reduced [2Fe-2S] ferredoxin + Oxygen + 2 H+ <=> 3,4-Dihydroxy-5-polyprenylbenzoate + 2 Oxidized [2Fe-2S] ferredoxin + H2O (R08770, EC 1.14.15.45). Catalysed by 4-hydroxy-3-polyprenylbenzoate 5-hydroxylase / 2-methoxy-6-polyprenylphenol 4-hydroxylase: Coq6 (106627610).
  3,4-Dihydroxy-5-polyprenylbenzoate <=> 3-Methoxy-4-hydroxy-5-polyprenylbenzoate. 3,4-Dihydroxy-5-polyprenylbenzoate + S-Adenosyl-L-methionine <=> 3-Methoxy-4-hydroxy-5-polyprenylbenzoate + S-Adenosyl-L-homocysteine (R08771, EC 2.1.1.114). Catalysed by polyprenyldihydroxybenzoate methyltransferase / 3-demethylubiquinol 3-O-methyltransferase: 106615267, 138856396.
  3-Methoxy-4-hydroxy-5-polyprenylbenzoate <=> 2-Polyprenyl-6-methoxyphenol. 3-Methoxy-4-hydroxy-5-polyprenylbenzoate <=> 2-Polyprenyl-6-methoxyphenol + CO2 (R08772, EC 4.1.1.130). Catalysed by 4-hydroxy-3-methoxy-5-polyprenylbenzoate decarboxylase: Coq4 (106625533).
  2-Polyprenyl-6-methoxyphenol <=> 2-Polyprenyl-6-methoxy-1,4-benzoquinone. 2-Polyprenyl-6-methoxyphenol + Oxygen <=> 2-Polyprenyl-6-methoxy-1,4-benzoquinone + H2O (R08773, EC 1.14.13.-). Catalysed by 4-hydroxy-3-polyprenylbenzoate 5-hydroxylase / 2-methoxy-6-polyprenylphenol 4-hydroxylase: Coq6.
  2-Polyprenyl-6-methoxy-1,4-benzoquinone <=> 2-Polyprenyl-3-methyl-6-methoxy-1,4-benzoquinone. 2-Polyprenyl-6-methoxy-1,4-benzoquinone + S-Adenosyl-L-methionine <=> 2-Polyprenyl-3-methyl-6-methoxy-1,4-benzoquinone + S-Adenosyl-L-homocysteine (R08774). Catalysed by 2-methoxy-6-polyprenyl-1,4-benzoquinol methylase: Coq5.
  2-Polyprenyl-3-methyl-6-methoxy-1,4-benzoquinone <=> 2-Polyprenyl-3-methyl-5-hydroxy-6-methoxy-1,4-benzoquinone. 2-Polyprenyl-3-methyl-6-methoxy-1,4-benzoquinone + Reduced acceptor + Oxygen <=> 2-Polyprenyl-3-methyl-5-hydroxy-6-methoxy-1,4-benzoquinone + Acceptor + H2O (R08775, EC 1.14.13.-). Catalysed by 3-demethoxyubiquinol 3-hydroxylase: Coq7.
  2-Polyprenyl-3-methyl-5-hydroxy-6-methoxy-1,4-benzoquinone <=> Ubiquinone. 2-Polyprenyl-3-methyl-5-hydroxy-6-methoxy-1,4-benzoquinone + S-Adenosyl-L-methionine <=> Ubiquinone + S-Adenosyl-L-homocysteine (R08781, EC 2.1.1.64). Catalysed by polyprenyldihydroxybenzoate methyltransferase / 3-demethylubiquinol 3-O-methyltransferase: 106615267, 138856396.
  2-Polyprenyl-3-methyl-6-methoxy-1,4-benzoquinone <=> 2-Polyprenyl-3-methyl-5-hydroxy-6-methoxy-1,4-benzoquinone. 2-Polyprenyl-3-methyl-6-methoxy-1,4-benzoquinone + NADH + Oxygen <=> 2-Polyprenyl-3-methyl-5-hydroxy-6-methoxy-1,4-benzoquinone + NAD+ + H2O (R13408, EC 1.14.13.253). Catalysed by 3-demethoxyubiquinone 3-hydroxylase (NADH): Coq7.
  D-Fructose 6-phosphate <=> D-Fructose 1,6-bisphosphate. ATP + D-Fructose 6-phosphate <=> ADP + D-Fructose 1,6-bisphosphate (R00756, EC 2.7.1.11). Catalysed by 6-phosphofructokinase 1: 106616195, Pfk (106623065).
  D-Fructose 1,6-bisphosphate <=> Glycerone phosphate + D-Glyceraldehyde 3-phosphate (R01068, EC 4.1.2.13). Catalysed by fructose-bisphosphate aldolase, class I: Ald1 (106614371), 106616200, 106625110.
  D-Glyceraldehyde 3-phosphate <=> Glycerone phosphate (R01015, EC 5.3.1.1). Catalysed by triosephosphate isomerase (TIM): Tpi (106616257).
  D-Glyceraldehyde 3-phosphate <=> 3-Phospho-D-glyceroyl phosphate. D-Glyceraldehyde 3-phosphate + Orthophosphate + NAD+ <=> 3-Phospho-D-glyceroyl phosphate + NADH + H+ (R01061, EC 1.2.1.12). Catalysed by glyceraldehyde 3-phosphate dehydrogenase (phosphorylating): Gapdh2 (106614277), 106617017, 106620310.
  D-Glyceraldehyde 3-phosphate + D-Fructose 6-phosphate <=> D-Erythrose 4-phosphate + D-Xylulose 5-phosphate. D-Fructose 6-phosphate + D-Glyceraldehyde 3-phosphate <=> D-Erythrose 4-phosphate + D-Xylulose 5-phosphate (R01067, EC 2.2.1.1). Catalysed by transketolase: 106617446, 106624639.
  D-Glyceraldehyde 3-phosphate + Sedoheptulose 7-phosphate <=> D-Xylulose 5-phosphate + D-Ribose 5-phosphate. Sedoheptulose 7-phosphate + D-Glyceraldehyde 3-phosphate <=> D-Ribose 5-phosphate + D-Xylulose 5-phosphate (R01641, EC 2.2.1.1). Catalysed by transketolase: 106617446, 106624639.
  D-Ribose 5-phosphate <=> 5-Phospho-alpha-D-ribose 1-diphosphate. ATP + D-Ribose 5-phosphate <=> AMP + 5-Phospho-alpha-D-ribose 1-diphosphate (R01049, EC 2.7.6.1). Catalysed by ribose-phosphate pyrophosphokinase: Prps (106621682).
  D-Ribose 5-phosphate <=> D-Ribulose 5-phosphate (R01056, EC 5.3.1.6). Catalysed by ribose 5-phosphate isomerase A: Rpi (106625077).
  D-Glyceraldehyde 3-phosphate + Sedoheptulose 7-phosphate <=> D-Erythrose 4-phosphate + D-Fructose 6-phosphate. Sedoheptulose 7-phosphate + D-Glyceraldehyde 3-phosphate <=> D-Erythrose 4-phosphate + D-Fructose 6-phosphate (R08575, EC 2.2.1.2). Catalysed by transaldolase: Taldo (106617555).
  D-Fructose 6-phosphate <=> D-Fructose 1,6-bisphosphate. D-Fructose 1,6-bisphosphate + H2O <=> D-Fructose 6-phosphate + Orthophosphate (R00762, EC 3.1.3.11). Catalysed by fructose-1,6-bisphosphatase I: fbp (106617923).
  2-Oxoadipate <=> Glutaryl-CoA. 2-Oxoadipate + CoA + NAD+ <=> Glutaryl-CoA + CO2 + NADH + H+ (R01933, EC 1.2.1.-). Catalysed by dihydrolipoyl dehydrogenase: 106616341; 2-oxoglutarate dehydrogenase E2 component (dihydrolipoamide succinyltransferase): 106622058; 2-oxoadipate dehydrogenase E1 component: 106617728.
  Glutaryl-CoA <=> Crotonoyl-CoA. Glutaryl-CoA + Electron-transferring flavoprotein <=> Crotonoyl-CoA + Reduced electron-transferring flavoprotein + CO2 (R02488, EC 1.3.8.6). Catalysed by glutaryl-CoA dehydrogenase: 106617610.
  L-2-Aminoadipate 6-semialdehyde <=> N6-(L-1,3-Dicarboxypropyl)-L-lysine. N6-(L-1,3-Dicarboxypropyl)-L-lysine + NAD+ + H2O <=> L-Glutamate + L-2-Aminoadipate 6-semialdehyde + NADH + H+ (R02313, EC 1.5.1.9). Catalysed by alpha-aminoadipic semialdehyde synthase: LKRSDH (106621807).
  N6-(L-1,3-Dicarboxypropyl)-L-lysine <=> L-Lysine. N6-(L-1,3-Dicarboxypropyl)-L-lysine + NADP+ + H2O <=> L-Lysine + 2-Oxoglutarate + NADPH + H+ (R00716, EC 1.5.1.8). Catalysed by alpha-aminoadipic semialdehyde synthase: LKRSDH.
  L-2-Aminoadipate <=> L-2-Aminoadipate 6-semialdehyde. L-2-Aminoadipate 6-semialdehyde + NAD+ + H2O <=> L-2-Aminoadipate + NADH + H+ (R03102, EC 1.2.1.31). Catalysed by aldehyde dehydrogenase family 7 member A1: Aldh7A1.
  L-2-Aminoadipate <=> L-2-Aminoadipate 6-semialdehyde. L-2-Aminoadipate 6-semialdehyde + NADP+ + H2O <=> L-2-Aminoadipate + NADPH + H+ (R03103, EC 1.2.1.31). Catalysed by aldehyde dehydrogenase family 7 member A1: Aldh7A1.
  Cephalosporin C <=> (7R)-7-(5-Carboxy-5-oxopentanoyl)aminocephalosporinate. Cephalosporin C + H2O + Oxygen <=> (7R)-7-(5-Carboxy-5-oxopentanoyl)aminocephalosporinate + Ammonia + Hydrogen peroxide (R07400, EC 1.4.3.3). Catalysed by D-amino-acid oxidase: Daao2 (106622550).
  S-Adenosyl-L-methionine <=> S-Adenosylmethioninamine. S-Adenosyl-L-methionine + H+ <=> S-Adenosylmethioninamine + CO2 (R00178, EC 4.1.1.50). Catalysed by S-adenosylmethionine decarboxylase: SamDC (106627193).
  L-Arginine <=> Urea + L-Ornithine. L-Arginine + H2O <=> L-Ornithine + Urea (R00551, EC 3.5.3.1). Catalysed by arginase: arg (106623076).
  L-Arginine <=> L-Citrulline. 2 L-Arginine + 4 Oxygen + 3 NADPH + 3 H+ <=> 2 Nitric oxide + 2 L-Citrulline + 3 NADP+ + 4 H2O (R00557, EC 1.14.13.39). Catalysed by nitric-oxide synthase, brain: 106620796, Nos (106621192).
  Isocitrate <=> 2-Oxoglutarate. Isocitrate + NAD+ <=> 2-Oxoglutarate + CO2 + NADH + H+ (R00709, EC 1.1.1.41). Catalysed by isocitrate dehydrogenase (NAD+): Idh3g (106615972), Idh3b (106621361), Idh3a (106621531).
  Isocitrate <=> Oxalosuccinate. Isocitrate + NADP+ <=> Oxalosuccinate + NADPH + H+ (R01899, EC 1.1.1.42). Catalysed by isocitrate dehydrogenase: Idh (106621700).
  Oxalosuccinate <=> 2-Oxoglutarate. Oxalosuccinate <=> 2-Oxoglutarate + CO2 (R00268, EC 1.1.1.42). Catalysed by isocitrate dehydrogenase: Idh.
  (S)-Malate <=> Fumarate. (S)-Malate <=> Fumarate + H2O (R01082, EC 4.2.1.2). Catalysed by fumarate hydratase, class II: 106614915, 106617491.
  D-Glucose 1-phosphate <=> alpha-D-Glucose 6-phosphate (R00959, EC 5.4.2.2). Catalysed by phosphoglucomutase: Pgm1 (106623680), 106624066, 106624285.
  alpha-D-Glucose 6-phosphate <=> beta-D-Glucose 6-phosphate (R02739, EC 5.1.3.15, 5.3.1.9). Catalysed by glucose-6-phosphate 1-epimerase: 106624388; glucose-6-phosphate isomerase: Pgi (106618641).
  beta-D-Glucose 6-phosphate <=> D-Glucono-1,5-lactone 6-phosphate. beta-D-Glucose 6-phosphate + NADP+ <=> D-Glucono-1,5-lactone 6-phosphate + NADPH + H+ (R02736, EC 1.1.1.363, 1.1.1.49). Catalysed by glucose-6-phosphate 1-dehydrogenase: Zw (106618867).
  D-Glucono-1,5-lactone 6-phosphate <=> 6-Phospho-D-gluconate. D-Glucono-1,5-lactone 6-phosphate + H2O <=> 6-Phospho-D-gluconate (R02035, EC 3.1.1.31). Catalysed by 6-phosphogluconolactonase: Pgls (106619386).
  6-Phospho-D-gluconate <=> D-Ribulose 5-phosphate. 6-Phospho-D-gluconate + NADP+ <=> D-Ribulose 5-phosphate + CO2 + NADPH + H+ (R01528, EC 1.1.1.44). Catalysed by 6-phosphogluconate dehydrogenase: Pgd (106626188).
  6-Phospho-D-gluconate <=> D-Ribulose 5-phosphate. 6-Phospho-D-gluconate + NAD+ <=> D-Ribulose 5-phosphate + CO2 + NADH + H+ (R10221, EC 1.1.1.343). Catalysed by 6-phosphogluconate dehydrogenase: Pgd.
  beta-D-Glucose 6-phosphate <=> D-Glucono-1,5-lactone 6-phosphate. beta-D-Glucose 6-phosphate + NAD+ <=> D-Glucono-1,5-lactone 6-phosphate + NADH + H+ (R10907, EC 1.1.1.363). Catalysed by glucose-6-phosphate 1-dehydrogenase: Zw.
  alpha-D-Glucose 6-phosphate <=> beta-D-Fructose 6-phosphate (R02740, EC 5.3.1.9). Catalysed by glucose-6-phosphate isomerase: Pgi.
  alpha-D-Glucose 6-phosphate <=> D-Fructose 6-phosphate (R13199, EC 5.3.1.9). Catalysed by glucose-6-phosphate isomerase: Pgi.
  D-Glucose 1-phosphate <=> D-Glucose 6-phosphate (R08639, EC 5.4.2.2). Catalysed by phosphoglucomutase: Pgm1, 106624066, 106624285.
  D-Glucose 6-phosphate <=> D-Glucose. ATP + D-Glucose <=> ADP + D-Glucose 6-phosphate (R00299, EC 2.7.1.1). Catalysed by hexokinase: 106616203, Hex-A (106621339), Hex-C (106624935).
  D-Glucose <=> D-Glucono-1,5-lactone. D-Glucose + Quinone <=> D-Glucono-1,5-lactone + Hydroquinone (R00305, EC 1.1.5.9). Catalysed by glucose 1-dehydrogenase (FAD, quinone): Gld (106622824).
  D-Glucose 6-phosphate <=> D-Glucose. D-Glucose 6-phosphate + H2O <=> D-Glucose + Orthophosphate (R00303, EC 3.1.3.9). Catalysed by glucose-6-phosphatase: G6P (106625830).
  D-Glucose 6-phosphate <=> D-Fructose 6-phosphate (R00771, EC 5.3.1.9). Catalysed by glucose-6-phosphate isomerase: Pgi.
  D-Glucose 6-phosphate <=> 1D-myo-Inositol 3-phosphate (R07324, EC 5.5.1.4). Catalysed by myo-inositol-1-phosphate synthase: Inos (106617861).
  1D-myo-Inositol 3-phosphate <=> myo-Inositol. 1D-myo-Inositol 3-phosphate + H2O <=> myo-Inositol + Orthophosphate (R01187, EC 3.1.3.25). Catalysed by myo-inositol-1(or 4)-monophosphatase: 106625184, 106625187, 106625889, 106626023, 106627401, 118680059.
  Starch <=> D-Glucose 1-phosphate. Starch + Orthophosphate <=> Amylose + D-Glucose 1-phosphate (R02111, EC 2.4.1.1). Catalysed by glycogen phosphorylase: Glyp (106618029); glycogen debranching enzyme: 106620920.
  Starch <=> Maltose + Dextrin. Starch <=> Dextrin + Maltose (R02112, EC 3.2.1.1). Catalysed by alpha-amylase: Amyrel (106625874).
  Maltodextrin <=> Maltose. Maltodextrin + H2O <=> Maltose (R11262, EC 3.2.1.1). Catalysed by alpha-amylase: Amyrel.
  alpha,alpha-Trehalose <=> D-Glucose. alpha,alpha-Trehalose + H2O <=> 2 D-Glucose (R00010, EC 3.2.1.28). Catalysed by alpha,alpha-trehalase: Treh (106618744).
  Succinate <=> Succinyl-CoA. GTP + Succinate + CoA <=> GDP + Orthophosphate + Succinyl-CoA (R00432, EC 6.2.1.4). Catalysed by succinyl-CoA synthetase alpha subunit: 106616593, Scsalpha1 (106617328); succinyl-CoA synthetase beta subunit: ScsbetaG (106615866), ScsbetaA (106619104).
  Succinate <=> Succinyl-CoA. ITP + Succinate + CoA <=> IDP + Orthophosphate + Succinyl-CoA (R00727, EC 6.2.1.4). Catalysed by succinyl-CoA synthetase alpha subunit: 106616593, Scsalpha1; succinyl-CoA synthetase beta subunit: ScsbetaG, ScsbetaA.
  Succinate <=> Fumarate. Quinone + Succinate <=> Hydroquinone + Fumarate (R02164, EC 1.3.5.1). Catalysed by succinate dehydrogenase (ubiquinone) flavoprotein subunit: SdhA (106619904), 106619909; succinate dehydrogenase (ubiquinone) iron-sulfur subunit: 106614702, SdhB (106627966); succinate dehydrogenase (ubiquinone) cytochrome b560 subunit: SdhC (106620134); succinate dehydrogenase (ubiquinone) membrane anchor subunit: SdhD (106614613).
  L-Threonine <=> Glycine. L-Threonine <=> Glycine + Acetaldehyde (R00751, EC 4.1.2.48). Catalysed by threonine aldolase: 106614802.
  L-Threonine <=> 2-Oxobutanoate. L-Threonine <=> 2-Oxobutanoate + Ammonia (R00996, EC 4.3.1.19). Catalysed by threonine dehydratase: 106620947, 106620948.
  Fe-coproporphyrin III <=> Coproporphyrin III. Fe-coproporphyrin III + 2 H+ <=> Coproporphyrin III + Fe2+ (R11329, EC 4.99.1.9). Catalysed by protoporphyrin/coproporphyrin ferrochelatase: FeCH.
  Aminofructose 6-phosphate <=> Iminoerythrose 4-phosphate. Aminofructose 6-phosphate + D-Ribose 5-phosphate <=> Iminoerythrose 4-phosphate + Sedoheptulose 7-phosphate (R06590, EC 2.2.1.1). Catalysed by transketolase: 106617446, 106624639.
  AMP <=> ADP. ATP + AMP <=> 2 ADP (R00127, EC 2.7.4.3). Catalysed by adenylate kinase: Ak2 (106623324), Ak1 (106625300); adenylate kinase: Ak6 (106620231).
  AMP <=> IMP. AMP + H2O <=> IMP + Ammonia (R00181, EC 3.5.4.6). Catalysed by AMP deaminase: AMPdeam (106626223).
  IMP <=> 1-(5'-Phosphoribosyl)-5-formamido-4-imidazolecarboxamide. IMP + H2O <=> 1-(5'-Phosphoribosyl)-5-formamido-4-imidazolecarboxamide (R01127, EC 3.5.4.10). Catalysed by phosphoribosylaminoimidazolecarboxamide formyltransferase / IMP cyclohydrolase: 106623388.
  IMP <=> Xanthosine 5'-phosphate. IMP + NAD+ + H2O <=> Xanthosine 5'-phosphate + NADH + H+ (R01130, EC 1.1.1.205). Catalysed by IMP dehydrogenase: ras (106616834).
  Xanthosine 5'-phosphate <=> Xanthosine. Xanthosine 5'-phosphate + H2O <=> Xanthosine + Orthophosphate (R02719, EC 3.1.3.5). Catalysed by 5'-nucleotidase: Nt5b (106620612), 106621390; 5'-nucleotidase: 106618683.
  Xanthosine <=> Xanthine. Xanthosine + Orthophosphate <=> Xanthine + alpha-D-Ribose 1-phosphate (R02297, EC 2.4.2.1). Catalysed by purine-nucleoside phosphorylase: 106627402, 106627468.
  L-Asparagine <=> L-Aspartate. L-Asparagine + H2O <=> L-Aspartate + Ammonia (R00485, EC 3.5.1.1). Catalysed by L-asparaginase / beta-aspartyl-peptidase: 106614386, 106625069.
  Sulfate <=> Adenylyl sulfate. ATP + Sulfate <=> Diphosphate + Adenylyl sulfate (R00529, EC 2.7.7.4). Catalysed by 3'-phosphoadenosine 5'-phosphosulfate synthase: Papss (106623756).
  L-Asparagine <=> L-Aspartate. ATP + L-Aspartate + L-Glutamine + H2O <=> AMP + Diphosphate + L-Asparagine + L-Glutamate (R00578, EC 6.3.5.4). Catalysed by asparagine synthase (glutamine-hydrolysing): AsnS (106620570).
  N-Acetylornithine <=> L-Ornithine. N-Acetylornithine + H2O <=> Acetate + L-Ornithine (R00669, EC 3.5.1.14). Catalysed by aminoacylase: 106615864, 106615890.
  (S)-Lactate <=> Pyruvate. (S)-Lactate + NAD+ <=> Pyruvate + NADH + H+ (R00703, EC 1.1.1.27). Catalysed by L-lactate dehydrogenase: 106624305, 106624307.
  Ethanol <=> Acetaldehyde. Ethanol + NADP+ <=> Acetaldehyde + NADPH + H+ (R00746, EC 1.1.1.2). Catalysed by alcohol dehydrogenase (NADP+): 106616049.
  Ethanol <=> Acetaldehyde. Ethanol + NAD+ <=> Acetaldehyde + NADH + H+ (R00754, EC 1.1.1.1). Catalysed by alcohol dehydrogenase: 106618811, 106621040, Adh (106621041), 106622688, 106622689; S-(hydroxymethyl)glutathione dehydrogenase / alcohol dehydrogenase: Fdh (106616522).
  5-Phosphoribosylamine <=> 5-Phospho-alpha-D-ribose 1-diphosphate. 5-Phosphoribosylamine + Diphosphate + L-Glutamate <=> L-Glutamine + 5-Phospho-alpha-D-ribose 1-diphosphate + H2O (R01072, EC 2.4.2.14). Catalysed by amidophosphoribosyltransferase: Prat2 (106615831), Prat (106622219).
  L-Leucine <=> 4-Methyl-2-oxopentanoate. L-Leucine + 2-Oxoglutarate <=> 4-Methyl-2-oxopentanoate + L-Glutamate (R01090, EC 2.6.1.42). Catalysed by branched-chain amino acid aminotransferase: Bcat.
  Butanoyl-CoA <=> Crotonoyl-CoA. Butanoyl-CoA + FAD <=> FADH2 + Crotonoyl-CoA (R01175, EC 1.3.8.1, 1.3.8.7). Catalysed by butyryl-CoA dehydrogenase: Arc42 (106624931); acyl-CoA dehydrogenase: Mcad (106619666); short-chain 2-methylacyl-CoA dehydrogenase: 106621980.
  alpha-D-Glucose <=> beta-D-Glucose (R01602, EC 5.1.3.3). Catalysed by aldose 1-epimerase: 106617160, 106623279.
  beta-D-Glucose <=> beta-D-Glucose 6-phosphate. ATP + beta-D-Glucose <=> ADP + beta-D-Glucose 6-phosphate (R01600, EC 2.7.1.1). Catalysed by hexokinase: 106616203, Hex-A, Hex-C.
  beta-D-Glucose <=> beta-D-Glucose 6-phosphate. beta-D-Glucose + ADP <=> beta-D-Glucose 6-phosphate + AMP (R09086, EC 2.7.1.147). Catalysed by ADP-dependent glucokinase: 106621546.
  alpha-D-Glucose <=> alpha-D-Glucose 6-phosphate. ATP + alpha-D-Glucose <=> ADP + alpha-D-Glucose 6-phosphate (R01786, EC 2.7.1.1). Catalysed by hexokinase: 106616203, Hex-A, Hex-C.
  2-Hexaprenyl-3-methyl-5-hydroxy-6-methoxy-1,4-benzoquinone <=> Ubiquinone-6. 2-Hexaprenyl-3-methyl-5-hydroxy-6-methoxy-1,4-benzoquinone + S-Adenosyl-L-methionine <=> Ubiquinone-6 + S-Adenosyl-L-homocysteine (R02175, EC 2.1.1.64). Catalysed by polyprenyldihydroxybenzoate methyltransferase / 3-demethylubiquinol 3-O-methyltransferase: 106615267, 138856396.
  Bilirubin <=> Bilirubin beta-diglucuronide. 2 UDP-glucuronate + Bilirubin <=> 2 UDP + Bilirubin beta-diglucuronide (R02389, EC 2.4.1.17). Catalysed by glucuronosyltransferase: Ugt317A1 (106614487), 106616190, 106616191, 106616199, Ugt316A1 (106616285), Ugt36A1 (106617669), 106620162, 106623376, 106623379, 106626153, 106627558, 106627564, 106627569.
  Bilirubin beta-diglucuronide <=> D-Urobilinogen. Bilirubin beta-diglucuronide + 2 H2O + 3 Reduced acceptor <=> D-Urobilinogen + 2 D-Glucuronate + 3 Acceptor (R04979, EC 3.2.1.31). Catalysed by beta-glucuronidase: 106623562, 106624284.
  Bilirubin <=> Biliverdin. Bilirubin + NAD+ <=> Biliverdin + NADH + H+ (R02391, EC 1.3.1.24). Catalysed by biliverdin reductase / flavin reductase: 106623986.
  Bilirubin <=> Biliverdin. Bilirubin + NADP+ <=> Biliverdin + NADPH + H+ (R02393, EC 1.3.1.24). Catalysed by biliverdin reductase / flavin reductase: 106623986.
  Long-chain acyl-CoA <=> Long-chain alcohol. Long-chain acyl-CoA + 2 NADPH + 2 H+ <=> Long-chain alcohol + 2 NADP+ + CoA (R10104, EC 1.2.1.84). Catalysed by alcohol-forming fatty acyl-CoA reductase: 106614483, 106615195, 106615196, 106615216, 106615526, 106619114, 106621440, 106622240, 106622294, 106623134, 106623281, 106623777, FarO (106626719), 106627340, 106627709.
  (S)-3-Hydroxybutanoyl-CoA <=> Crotonoyl-CoA. (S)-3-Hydroxybutanoyl-CoA <=> Crotonoyl-CoA + H2O (R03026, EC 4.2.1.17). Catalysed by enoyl-CoA hydratase: Echs1 (106622863); enoyl-CoA hydratase / long-chain 3-hydroxyacyl-CoA dehydrogenase: Mtpalpha (106622402).
  (S)-2-Methylbutanoyl-CoA <=> 2-Methylbut-2-enoyl-CoA. (S)-2-Methylbutanoyl-CoA + Acceptor <=> 2-Methylbut-2-enoyl-CoA + Reduced acceptor (R03172, EC 1.3.8.1, 1.3.8.5, 1.3.8.7). Catalysed by butyryl-CoA dehydrogenase: Arc42; acyl-CoA dehydrogenase: Mcad; short-chain 2-methylacyl-CoA dehydrogenase: 106621980.
  Links (S)-2-Methylbutanoyl-CoA and CoA. (S)-2-Methylbutanoyl-CoA + Enzyme N6-(dihydrolipoyl)lysine <=> CoA + [Dihydrolipoyllysine-residue (2-methylpropanoyl)transferase] S-(2-methylbutanoyl)dihydrolipoyllysine (R03174, EC 2.3.1.168). Catalysed by 2-oxoisovalerate dehydrogenase E2 component (dihydrolipoyl transacylase): Dbct (106614235).
  (2E,6E)-Farnesol <=> 2-trans,6-trans-Farnesal. (2E,6E)-Farnesol + NADP+ <=> 2-trans,6-trans-Farnesal + NADPH + H+ (R03264, EC 1.1.1.216). Catalysed by NADP+-dependent farnesol dehydrogenase: 106618617, 106618855, 106619964, 106619966, 106625733, 106626463, 138857556, 138857752.
  5-Phosphoribosylamine <=> 5'-Phosphoribosylglycinamide. ATP + 5-Phosphoribosylamine + Glycine <=> ADP + Orthophosphate + 5'-Phosphoribosylglycinamide (R04144, EC 6.3.4.13). Catalysed by phosphoribosylamine--glycine ligase / phosphoribosylglycinamide formyltransferase / phosphoribosylformylglycinamidine cyclo-ligase: Gart (106615897).
  5'-Phosphoribosylglycinamide <=> 5'-Phosphoribosyl-N-formylglycinamide. 10-Formyltetrahydrofolate + 5'-Phosphoribosylglycinamide <=> Tetrahydrofolate + 5'-Phosphoribosyl-N-formylglycinamide (R04325, EC 2.1.2.2). Catalysed by phosphoribosylamine--glycine ligase / phosphoribosylglycinamide formyltransferase / phosphoribosylformylglycinamidine cyclo-ligase: Gart.
  5'-Phosphoribosyl-N-formylglycinamide <=> 2-(Formamido)-N1-(5'-phosphoribosyl)acetamidine. ATP + 5'-Phosphoribosyl-N-formylglycinamide + L-Glutamine + H2O <=> ADP + Orthophosphate + 2-(Formamido)-N1-(5'-phosphoribosyl)acetamidine + L-Glutamate (R04463, EC 6.3.5.3). Catalysed by phosphoribosylformylglycinamidine synthase: Pfas (106622020).
  2-(Formamido)-N1-(5'-phosphoribosyl)acetamidine <=> Aminoimidazole ribotide. ATP + 2-(Formamido)-N1-(5'-phosphoribosyl)acetamidine <=> ADP + Orthophosphate + Aminoimidazole ribotide (R04208, EC 6.3.3.1). Catalysed by phosphoribosylamine--glycine ligase / phosphoribosylglycinamide formyltransferase / phosphoribosylformylglycinamidine cyclo-ligase: Gart.
  1-(5-Phospho-D-ribosyl)-5-amino-4-imidazolecarboxylate <=> Aminoimidazole ribotide. 1-(5-Phospho-D-ribosyl)-5-amino-4-imidazolecarboxylate <=> Aminoimidazole ribotide + CO2 (R04209, EC 4.1.1.21). Catalysed by phosphoribosylaminoimidazole carboxylase / phosphoribosylaminoimidazole-succinocarboxamide synthase: Paics (106625714).
  1-(5-Phospho-D-ribosyl)-5-amino-4-imidazolecarboxylate <=> 1-(5'-Phosphoribosyl)-5-amino-4-(N-succinocarboxamide)-imidazole. ATP + 1-(5-Phospho-D-ribosyl)-5-amino-4-imidazolecarboxylate + L-Aspartate <=> ADP + Orthophosphate + 1-(5'-Phosphoribosyl)-5-amino-4-(N-succinocarboxamide)-imidazole (R04591, EC 6.3.2.6). Catalysed by phosphoribosylaminoimidazole carboxylase / phosphoribosylaminoimidazole-succinocarboxamide synthase: Paics.
  1-(5'-Phosphoribosyl)-5-amino-4-(N-succinocarboxamide)-imidazole <=> 1-(5'-Phosphoribosyl)-5-amino-4-imidazolecarboxamide. 1-(5'-Phosphoribosyl)-5-amino-4-(N-succinocarboxamide)-imidazole <=> Fumarate + 1-(5'-Phosphoribosyl)-5-amino-4-imidazolecarboxamide (R04559, EC 4.3.2.2). Catalysed by adenylosuccinate lyase: Adsl (106622245).
  1-(5'-Phosphoribosyl)-5-amino-4-imidazolecarboxamide <=> 1-(5'-Phosphoribosyl)-5-formamido-4-imidazolecarboxamide. 10-Formyltetrahydrofolate + 1-(5'-Phosphoribosyl)-5-amino-4-imidazolecarboxamide <=> Tetrahydrofolate + 1-(5'-Phosphoribosyl)-5-formamido-4-imidazolecarboxamide (R04560, EC 2.1.2.3). Catalysed by phosphoribosylaminoimidazolecarboxamide formyltransferase / IMP cyclohydrolase: 106623388.
  (2S,3S)-3-Hydroxy-2-methylbutanoyl-CoA <=> 2-Methylacetoacetyl-CoA. (2S,3S)-3-Hydroxy-2-methylbutanoyl-CoA + NAD+ <=> 2-Methylacetoacetyl-CoA + NADH + H+ (R04203, EC 1.1.1.178, 1.1.1.35). Catalysed by 3-hydroxyacyl-CoA dehydrogenase / 3-hydroxy-2-methylbutyryl-CoA dehydrogenase: scu (106615670).
  (2S,3S)-3-Hydroxy-2-methylbutanoyl-CoA <=> 2-Methylbut-2-enoyl-CoA. (2S,3S)-3-Hydroxy-2-methylbutanoyl-CoA <=> 2-Methylbut-2-enoyl-CoA + H2O (R04204, EC 4.2.1.17). Catalysed by enoyl-CoA hydratase: Echs1; enoyl-CoA hydratase / long-chain 3-hydroxyacyl-CoA dehydrogenase: Mtpalpha.
  1,7-Dimethylxanthine <=> 1,7-Dimethyluric acid. 1,7-Dimethylxanthine + Oxygen + H2O <=> 1,7-Dimethyluric acid + Hydrogen peroxide (R07977, EC 1.17.3.2). Catalysed by xanthine dehydrogenase/oxidase: 106616535, ry (106619481), 106623490, 106623495.
  alpha-D-Glucose <=> alpha-D-Glucose 6-phosphate. alpha-D-Glucose + ADP <=> alpha-D-Glucose 6-phosphate + AMP (R09085, EC 2.7.1.147). Catalysed by ADP-dependent glucokinase: 106621546.
  Very-long-chain (3R)-3-hydroxyacyl-CoA <=> Very-long-chain 3-oxoacyl-CoA. Very-long-chain (3R)-3-hydroxyacyl-CoA + NADP+ <=> Very-long-chain 3-oxoacyl-CoA + NADPH + H+ (R10826, EC 1.1.1.330). Catalysed by 17beta-estradiol 17-dehydrogenase / very-long-chain 3-oxoacyl-CoA reductase: spidey (106621918).
  Very-long-chain (3R)-3-hydroxyacyl-CoA <=> Very-long-chain trans-2,3-dehydroacyl-CoA. Very-long-chain (3R)-3-hydroxyacyl-CoA <=> Very-long-chain trans-2,3-dehydroacyl-CoA + H2O (R10827, EC 4.2.1.134). Catalysed by very-long-chain (3R)-3-hydroxyacyl-CoA dehydratase: Hacd2 (106623405), Hacd1 (106627658).
  Very-long-chain trans-2,3-dehydroacyl-CoA <=> Very-long-chain acyl-CoA. Very-long-chain acyl-CoA + NADP+ <=> Very-long-chain trans-2,3-dehydroacyl-CoA + NADPH + H+ (R10828, EC 1.3.1.93). Catalysed by very-long-chain enoyl-CoA reductase: Sc2 (106625933).
  UDP-glucose <=> D-Glucose 1-phosphate. UTP + D-Glucose 1-phosphate <=> Diphosphate + UDP-glucose (R00289, EC 2.7.7.9). Catalysed by UTP--glucose-1-phosphate uridylyltransferase: UGP (106622630).
  UDP-glucose <=> Amylose. UDP-glucose + Amylose <=> UDP + Amylose (R00292, EC 2.4.1.11). Catalysed by glycogen synthase: GlyS (106620868).
  D-Fructose <=> D-Fructose 6-phosphate. ATP + D-Fructose <=> ADP + D-Fructose 6-phosphate (R00760, EC 2.7.1.1). Catalysed by hexokinase: 106616203, Hex-A, Hex-C.
  Sucrose <=> D-Fructose. Sucrose + H2O <=> D-Fructose + D-Glucose (R00801, EC 3.2.1.20). Catalysed by alpha-glucosidase: 106620244, 106620306, 106620334, Mal-A2 (106622639), Mal-A3 (106622640), 106622642, Mal-A1 (106622643), Mal-A5 (106622647), 106622648, 106622650, Mal-B2 (106623094), 106624382, 118683110.
  UDP-glucose <=> alpha,alpha'-Trehalose 6-phosphate. UDP-glucose + alpha-D-Glucose 6-phosphate <=> UDP + alpha,alpha'-Trehalose 6-phosphate (R02737, EC 2.4.1.15). Catalysed by trehalose 6-phosphate synthase/phosphatase: Tps1 (106616773).
  alpha,alpha'-Trehalose 6-phosphate <=> alpha,alpha-Trehalose. alpha,alpha'-Trehalose 6-phosphate + H2O <=> alpha,alpha-Trehalose + Orthophosphate (R02778, EC 3.1.3.12). Catalysed by trehalose 6-phosphate phosphatase: 106616739, 106616776, 106616777; trehalose 6-phosphate synthase/phosphatase: Tps1.
  (S)-3-Methyl-2-oxopentanoic acid + Enzyme N6-(lipoyl)lysine <=> [Dihydrolipoyllysine-residue (2-methylpropanoyl)transferase] S-(2-methylbutanoyl)dihydrolipoyllysine + CO2 (R04225, EC 1.2.4.4). Catalysed by 2-oxoisovalerate dehydrogenase E1 component subunit alpha: BckdhA (106615975); 2-oxoisovalerate dehydrogenase E1 component subunit beta: BckdhB (106617540).
  Enzyme N6-(dihydrolipoyl)lysine + NAD+ <=> Enzyme N6-(lipoyl)lysine + NADH + H+ (R07618, EC 1.8.1.4). Catalysed by dihydrolipoyl dehydrogenase: 106616341.

Other genes on the map:
  106624031: putative inositol monophosphatase 3 [K15759; EC 3.1.3.7]

Name of this pathway: Biosynthesis of secondary metabolites - Bactrocera oleae (olive fruit fly)
KEGG pathway bod01110

Modules complete in this genome:
  C10-C20 isoprenoid biosynthesis, non-plant eukaryotes (M00367)
  C5 isoprenoid biosynthesis, mevalonate pathway (M00095)
  Heme biosynthesis, animals and fungi, glycine => heme (M00868)
